# Metabolic pathways - Sedimentibacter sp. zth1 (part 3 of 4)
KEGG pathway sedz01100
Organism: Sedimentibacter sp. zth1 (Prokaryotes > Bacteria > other Bacillota > Sedimentibacter)
Genes are placed on KEGG's reference pathway by orthology. The organism may not use every step.

## Further reactions
  N-Succinyl-2-L-amino-6-oxoheptanedioate <=> N-Succinyl-LL-2,6-diaminoheptanedioate. N-Succinyl-LL-2,6-diaminoheptanedioate + 2-Oxoglutarate <=> N-Succinyl-2-L-amino-6-oxoheptanedioate + L-Glutamate (R04475, EC 2.6.1.17). Catalysed by acetylornithine/N-succinyldiaminopimelate aminotransferase: JYG23_10570.
  L-Cystathionine <=> L-Homocysteine. L-Cystathionine + H2O <=> L-Homocysteine + Ammonia + Pyruvate (R01286, EC 4.4.1.13). Catalysed by cysteine-S-conjugate beta-lyase: JYG23_02870.
  (3S)-3-Hydroxyadipyl-CoA <=> 3-Oxoadipyl-CoA. (3S)-3-Hydroxyadipyl-CoA + NAD+ <=> 3-Oxoadipyl-CoA + NADH + H+ (R06941, EC 1.1.1.157). Catalysed by 3-hydroxybutyryl-CoA dehydrogenase: JYG23_06340, JYG23_13480.
  Nicotinate D-ribonucleotide <=> Deamino-NAD+. ATP + Nicotinate D-ribonucleotide <=> Diphosphate + Deamino-NAD+ (R03005, EC 2.7.7.18). Catalysed by nicotinate-nucleotide adenylyltransferase: nadD (JYG23_06165).
  Deamino-NAD+ <=> NAD+. ATP + Deamino-NAD+ + L-Glutamine + H2O <=> AMP + Diphosphate + NAD+ + L-Glutamate (R00257, EC 6.3.5.1). Catalysed by NAD+ synthase (glutamine-hydrolysing): JYG23_06765.
  L-Leucine <=> 4-Methyl-2-oxopentanoate. L-Leucine + 2-Oxoglutarate <=> 4-Methyl-2-oxopentanoate + L-Glutamate (R01090, EC 2.6.1.42). Catalysed by branched-chain amino acid aminotransferase: JYG23_11555.
  Oxaloacetate <=> L-Aspartate. L-Aspartate + 2-Oxoglutarate <=> Oxaloacetate + L-Glutamate (R00355, EC 2.6.1.1). Catalysed by aspartate aminotransferase: JYG23_11890.
  L-Glutamate <=> N-Acetyl-L-glutamate. Acetyl-CoA + L-Glutamate <=> CoA + N-Acetyl-L-glutamate (R00259, EC 2.3.1.1). Catalysed by N-acetylglutamate synthase: JYG23_10395.
  N-Acetyl-L-glutamate 5-semialdehyde <=> N-Acetylornithine. N-Acetylornithine + 2-Oxoglutarate <=> N-Acetyl-L-glutamate 5-semialdehyde + L-Glutamate (R02283, EC 2.6.1.11). Catalysed by acetylornithine/N-succinyldiaminopimelate aminotransferase: JYG23_10570.
  Anthraniloyl-CoA <=> 2-Methylquinolin-4-ol. Anthraniloyl-CoA + 2 Malonyl-CoA <=> 2-Methylquinolin-4-ol + 3 CO2 + 3 CoA (R12049, EC 2.3.1.-). Catalysed by acyl carrier protein: acpP (JYG23_03830), JYG23_12825.
  Thiamin monophosphate <=> Thiamine. Thiamin monophosphate + H2O <=> Thiamine + Orthophosphate (R02135, EC 3.1.3.100). Catalysed by ribosome biogenesis GTPase / thiamine phosphate phosphatase: rsgA (JYG23_02115), rsgA (JYG23_05260), rsgA (JYG23_12470).
  Thiamine <=> Thiamin diphosphate. ATP + Thiamine <=> AMP + Thiamin diphosphate (R00619, EC 2.7.6.2). Catalysed by thiamine pyrophosphokinase: JYG23_05250.
  UDP-N-acetyl-alpha-D-glucosamine <=> UDP-2-acetamido-2,6-dideoxy-beta-L-arabino-hexos-4-ulose. UDP-N-acetyl-alpha-D-glucosamine <=> UDP-2-acetamido-2,6-dideoxy-beta-L-arabino-hexos-4-ulose + H2O (R09697, EC 4.2.1.115). Catalysed by UDP-N-acetylglucosamine 4,6-dehydratase: pseB (JYG23_07345).
  2-trans,6-trans-Farnesal <=> Farnesoic acid. 2-trans,6-trans-Farnesal + NAD+ + H2O <=> Farnesoic acid + NADH + H+ (R08146, EC 1.2.1.3). Catalysed by aldehyde dehydrogenase (NAD+): JYG23_12695.
  Dethiobiotin <=> Biotin. Dethiobiotin + Sulfur donor + 2 S-Adenosyl-L-methionine + 2 e- + 2 H+ <=> Biotin + 2 L-Methionine + 2 5'-Deoxyadenosine (R01078, EC 2.8.1.6). Catalysed by biotin synthase: hydE (JYG23_02275), bioB (JYG23_05345).
  Ammonia <=> L-Glutamine. ATP + L-Glutamate + Ammonia <=> ADP + Orthophosphate + L-Glutamine (R00253, EC 6.3.1.2). Catalysed by glutamine synthetase: glnA (JYG23_06705), JYG23_10365.
  Carbamoyl phosphate <=> L-Citrulline. Carbamoyl phosphate + L-Ornithine <=> Orthophosphate + L-Citrulline (R01398, EC 2.1.3.3). Catalysed by ornithine carbamoyltransferase: argF (JYG23_11650), argF (JYG23_12130).
  L-Tyrosine <=> 3-(4-Hydroxyphenyl)pyruvate. L-Tyrosine + 2-Oxoglutarate <=> 3-(4-Hydroxyphenyl)pyruvate + L-Glutamate (R00734, EC 2.6.1.1). Catalysed by aspartate aminotransferase: JYG23_11890.
  Propanoyl-CoA <=> Propenoyl-CoA. Electron-transferring flavoprotein + Propanoyl-CoA <=> Reduced electron-transferring flavoprotein + Propenoyl-CoA (R04432, EC 1.3.8.1). Catalysed by butyryl-CoA dehydrogenase: JYG23_08425.
  L-Serine <=> Pyruvate. L-Serine <=> Pyruvate + Ammonia (R00220, EC 4.3.1.17). Catalysed by L-serine dehydratase: sdaAA (JYG23_10680), sdaAB (JYG23_10685).
  3-Aminopropanal <=> beta-Alanine. 3-Aminopropanal + NAD+ + H2O <=> beta-Alanine + NADH + H+ (R00904, EC 1.2.1.3). Catalysed by aldehyde dehydrogenase (NAD+): JYG23_12695.
  Decaprenol phosphate + UDP-N-acetyl-D-glucosamine <=> GlcNAc-pyrophosphoryldecaprenol. UDP-N-acetyl-D-glucosamine + Decaprenol phosphate <=> UMP + GlcNAc-pyrophosphoryldecaprenol (R12075, EC 2.7.8.35). Catalysed by UDP-GlcNAc:undecaprenyl-phosphate/decaprenyl-phosphate GlcNAc-1-phosphate transferase: JYG23_10170.
  S-Adenosyl-L-methionine <=> S-Adenosyl-L-homocysteine. S-Adenosyl-L-methionine + DNA cytosine <=> S-Adenosyl-L-homocysteine + 5-Methylcytosine in DNA (R04858, EC 2.1.1.37). Catalysed by DNA (cytosine-5)-methyltransferase 1: JYG23_12215.
  N4-Acetylaminobutanal <=> 4-Acetamidobutanoate. N4-Acetylaminobutanal + NAD+ + H2O <=> 4-Acetamidobutanoate + NADH + H+ (R05050, EC 1.2.1.3). Catalysed by aldehyde dehydrogenase (NAD+): JYG23_12695.
  (S)-1-Pyrroline-5-carboxylate <=> L-Proline. L-Proline + NADP+ <=> (S)-1-Pyrroline-5-carboxylate + NADPH + H+ (R01251, EC 1.5.1.2). Catalysed by pyrroline-5-carboxylate reductase: proC (JYG23_09060).
  1-Acyl-sn-glycerol 3-phosphate <=> Phosphatidate. Phosphatidate + CoA <=> 1-Acyl-sn-glycerol 3-phosphate + Acyl-CoA (R02241, EC 2.3.1.51). Catalysed by 1-acyl-sn-glycerol-3-phosphate acyltransferase: JYG23_04885.
  2,5-Dioxopentanoate <=> 2-Oxoglutarate. 2,5-Dioxopentanoate + NADP+ + H2O <=> 2-Oxoglutarate + NADPH + H+ (R00264, EC 1.2.1.3). Catalysed by aldehyde dehydrogenase (NAD+): JYG23_12695.
  (S)-1-Pyrroline-5-carboxylate <=> L-Proline. L-Proline + NAD+ <=> (S)-1-Pyrroline-5-carboxylate + NADH + H+ (R01248, EC 1.5.1.2). Catalysed by pyrroline-5-carboxylate reductase: proC.
  Chorismate <=> Prephenate (R01715, EC 5.4.99.5). Catalysed by chorismate mutase: aroH (JYG23_04895); chorismate mutase: JYG23_00890.
  Phenylpyruvate <=> L-Phenylalanine. L-Phenylalanine + 2-Oxoglutarate <=> Phenylpyruvate + L-Glutamate (R00694, EC 2.6.1.1). Catalysed by aspartate aminotransferase: JYG23_11890.
  Phosphatidate <=> CDP-diacylglycerol. CTP + Phosphatidate <=> Diphosphate + CDP-diacylglycerol (R01799, EC 2.7.7.41). Catalysed by phosphatidate cytidylyltransferase: JYG23_03600.
  L-Ornithine <=> D-Ornithine (R00672, EC 5.1.1.12). Catalysed by ornithine racemase: JYG23_00940.
  L-Glutamate 5-semialdehyde <=> L-Glutamate. L-Glutamate 5-semialdehyde + NADP+ + H2O <=> L-Glutamate + NADPH + H+ (R13148, EC 1.2.1.88). Catalysed by 1-pyrroline-5-carboxylate dehydrogenase: pruA (JYG23_06255).
  O-Acetyl-L-serine + Hydrogen sulfide <=> L-Cysteine. O-Acetyl-L-serine + Hydrogen sulfide <=> L-Cysteine + Acetate (R00897, EC 2.5.1.47). Catalysed by cysteine synthase: cysK (JYG23_02625).
  D-Glucose 1-phosphate <=> D-Glucose 6-phosphate (R08639, EC 5.4.2.2). Catalysed by phosphoglucomutase: JYG23_11950.
  UDP-N-acetyl-alpha-D-glucosamine <=> UDP-N-acetyl-D-mannosamine (R00420, EC 5.1.3.14). Catalysed by UDP-N-acetylglucosamine 2-epimerase (non-hydrolysing): wecB (JYG23_10165).
  Ubiquinone + NADH + H+ => Ubiquinol + NAD+. Ubiquinone + NADH + H+ + 4 H+ <=> Ubiquinol + NAD+ + 4 H+ (R11945, EC 7.1.1.2). Catalysed by NADH-quinone oxidoreductase subunit F: JYG23_04940; NADH-quinone oxidoreductase subunit G: JYG23_04935.
  D-Ribose 5-phosphate <=> 5-Phospho-alpha-D-ribose 1-diphosphate. ATP + D-Ribose 5-phosphate <=> AMP + 5-Phospho-alpha-D-ribose 1-diphosphate (R01049, EC 2.7.6.1). Catalysed by ribose-phosphate pyrophosphokinase: JYG23_11885.
  Malonyl-[acyl-carrier protein] + Hexadecanoyl-[acp] <=> 3-Oxostearoyl-[acp]. Hexadecanoyl-[acp] + Malonyl-[acyl-carrier protein] <=> 3-Oxostearoyl-[acp] + Acyl-carrier protein + CO2 (R07762, EC 2.3.1.179). Catalysed by 3-oxoacyl-[acyl-carrier-protein] synthase II: fabF.
  3-Oxostearoyl-[acp] <=> (3R)-3-Hydroxyoctadecanoyl-[acyl-carrier protein]. 3-Oxostearoyl-[acp] + NADPH + H+ <=> (3R)-3-Hydroxyoctadecanoyl-[acyl-carrier protein] + NADP+ (R07763, EC 1.1.1.100). Catalysed by 3-oxoacyl-[acyl-carrier protein] reductase: fabG.
  (3R)-3-Hydroxyoctadecanoyl-[acyl-carrier protein] <=> (2E)-Octadecenoyl-[acp]. (3R)-3-Hydroxyoctadecanoyl-[acyl-carrier protein] <=> (2E)-Octadecenoyl-[acp] + H2O (R07764, EC 2.3.1.-, 4.2.1.-). Catalysed by 3-hydroxyacyl-[acyl-carrier-protein] dehydratase: fabZ.
  (2E)-Octadecenoyl-[acp] <=> Octadecanoyl-[acyl-carrier protein]. (2E)-Octadecenoyl-[acp] + NADH + H+ <=> Octadecanoyl-[acyl-carrier protein] + NAD+ (R07765, EC 1.3.1.9). Catalysed by enoyl-[acyl-carrier protein] reductase II: fabK.
  CoA <=> Acyl-carrier protein. CoA + Apo-[acyl-carrier protein] <=> Adenosine 3',5'-bisphosphate + Acyl-carrier protein (R01625, EC 2.7.8.7, 2.7.8.-). Catalysed by holo-[acyl-carrier protein] synthase: acpS (JYG23_00845); 4'-phosphopantetheinyl transferase: JYG23_13415.
  Acetoacetyl-CoA <=> (S)-3-Hydroxybutanoyl-CoA. (S)-3-Hydroxybutanoyl-CoA + NADP+ <=> Acetoacetyl-CoA + NADPH + H+ (R01976, EC 1.1.1.157). Catalysed by 3-hydroxybutyryl-CoA dehydrogenase: JYG23_06340, JYG23_13480.
  Propanoyl-CoA <=> Propanoyl phosphate. Propanoyl-CoA + Orthophosphate <=> Propanoyl phosphate + CoA (R00921, EC 2.3.1.8). Catalysed by putative phosphotransacetylase: JYG23_01515, JYG23_13275.
  L-Glutamate <=> L-Glutamine. L-Glutamine + H2O <=> L-Glutamate + Ammonia (R00256, EC 3.5.1.2, 6.3.5.5). Catalysed by glutaminase: glsA (JYG23_14280); carbamoyl-phosphate synthase large subunit: JYG23_11410.
  2-Oxoglutaramate <=> 2-Oxoglutarate. 2-Oxoglutaramate + H2O <=> 2-Oxoglutarate + Ammonia (R00269, EC 3.5.1.3). Catalysed by omega-amidase: JYG23_12000.
  L-Glutamate <=> D-Glutamate (R00260, EC 5.1.1.3). Catalysed by glutamate racemase: murI (JYG23_14225).
  2-Oxoglutarate <=> L-Glutamate. 2 L-Glutamate + NADP+ <=> L-Glutamine + 2-Oxoglutarate + NADPH + H+ (R00114, EC 1.4.1.13). Catalysed by glutamate synthase (NADPH) small chain: gltA.
  L-Glutamate <=> (S)-1-Pyrroline-5-carboxylate. (S)-1-Pyrroline-5-carboxylate + NAD+ + 2 H2O <=> L-Glutamate + NADH + H+ (R00707, EC 1.2.1.88). Catalysed by 1-pyrroline-5-carboxylate dehydrogenase: pruA.
  (4R)-4-Hydroxy-2-oxoglutarate <=> L-erythro-4-Hydroxyglutamate. L-erythro-4-Hydroxyglutamate + 2-Oxoglutarate <=> (4R)-4-Hydroxy-2-oxoglutarate + L-Glutamate (R05052, EC 2.6.1.1). Catalysed by aspartate aminotransferase: JYG23_11890.
  L-erythro-4-Hydroxyglutamate <=> L-1-Pyrroline-3-hydroxy-5-carboxylate. L-1-Pyrroline-3-hydroxy-5-carboxylate + NAD+ + 2 H2O <=> L-erythro-4-Hydroxyglutamate + NADH + H+ (R04444, EC 1.2.1.88). Catalysed by 1-pyrroline-5-carboxylate dehydrogenase: pruA.
  L-erythro-4-Hydroxyglutamate <=> L-1-Pyrroline-3-hydroxy-5-carboxylate. L-1-Pyrroline-3-hydroxy-5-carboxylate + NADP+ + 2 H2O <=> L-erythro-4-Hydroxyglutamate + NADPH + H+ (R04445, EC 1.2.1.88). Catalysed by 1-pyrroline-5-carboxylate dehydrogenase: pruA.
  L-erythro-4-Hydroxyglutamate <=> L-4-Hydroxyglutamate semialdehyde. L-erythro-4-Hydroxyglutamate + NADH + H+ <=> L-4-Hydroxyglutamate semialdehyde + NAD+ + H2O (R05051, EC 1.2.1.88). Catalysed by 1-pyrroline-5-carboxylate dehydrogenase: pruA.
  Pyridoxine <=> Pyridoxine phosphate. ATP + Pyridoxine <=> ADP + Pyridoxine phosphate (R01909, EC 2.7.1.35). Catalysed by pyridoxine kinase: JYG23_03965.
  Glycine <=> L-2-Amino-3-oxobutanoic acid. Acetyl-CoA + Glycine <=> CoA + L-2-Amino-3-oxobutanoic acid (R00371, EC 2.3.1.29). Catalysed by glycine C-acetyltransferase: JYG23_12790.
  Glycine <=> L-Threonine. L-Threonine <=> Glycine + Acetaldehyde (R00751, EC 4.1.2.48). Catalysed by threonine aldolase: ltaE (JYG23_08250).
  L-Threonine <=> L-2-Amino-3-oxobutanoic acid. L-Threonine + NAD+ <=> L-2-Amino-3-oxobutanoic acid + NADH + H+ (R01465, EC 1.1.1.103). Catalysed by threonine 3-dehydrogenase: tdh (JYG23_12785).
  Ammonia <=> Hydroxylamine. Ammonia + NAD+ + H2O <=> Hydroxylamine + NADH + H+ (R00143, EC 1.7.99.1). Catalysed by hydroxylamine reductase: hcp (JYG23_03255), hcp (JYG23_14005).
  Ammonia <=> Carbamoyl phosphate. ATP + Ammonia + HCO3- <=> ADP + Carbamoyl phosphate + H2O (R00150, EC 2.7.2.2). Catalysed by carbamate kinase: arcC (JYG23_11655), arcC (JYG23_12125).
  Acetaldehyde <=> Acetate. Acetaldehyde + NAD+ + H2O <=> Acetate + NADH + H+ (R00710, EC 1.2.1.3). Catalysed by aldehyde dehydrogenase (NAD+): JYG23_12695.
  Pyruvate <=> L-Cysteine. L-Cysteine + H2O <=> Hydrogen sulfide + Pyruvate + Ammonia (R00782, EC 4.4.1.13). Catalysed by cysteine-S-conjugate beta-lyase: JYG23_02870.
  L-Cystine <=> Thiocysteine. L-Cystine + H2O <=> Pyruvate + Ammonia + Thiocysteine (R02408, EC 4.4.1.13). Catalysed by cysteine-S-conjugate beta-lyase: JYG23_02870.
  L-Cysteate <=> 3-Sulfopyruvate. L-Cysteate + 2-Oxoglutarate <=> 3-Sulfopyruvate + L-Glutamate (R02433, EC 2.6.1.1). Catalysed by aspartate aminotransferase: JYG23_11890.
  D-Alanine <=> D-Alanyl-D-alanine. ATP + 2 D-Alanine <=> ADP + Orthophosphate + D-Alanyl-D-alanine (R01150, EC 6.3.2.4). Catalysed by D-alanine-D-alanine ligase: JYG23_01930.
  D-Alanine <=> O-D-Alanyl-poly(ribitol phosphate). ATP + D-Alanine + Poly(ribitol phosphate) <=> AMP + Diphosphate + O-D-Alanyl-poly(ribitol phosphate) (R02718, EC 6.1.1.13). Catalysed by D-alanine--poly(phosphoribitol) ligase subunit 1: JYG23_04665; D-alanine--poly(phosphoribitol) ligase subunit 2: JYG23_04660.
  D-Cysteine <=> Pyruvate. D-Cysteine + H2O <=> Hydrogen sulfide + Ammonia + Pyruvate (R01874, EC 4.4.1.15). Catalysed by D-cysteine desulfhydrase: JYG23_11405.
  3-Sulfinylpyruvate <=> 3-Sulfino-L-alanine. 3-Sulfino-L-alanine + 2-Oxoglutarate <=> 3-Sulfinylpyruvate + L-Glutamate (R02619, EC 2.6.1.1). Catalysed by aspartate aminotransferase: JYG23_11890.
  L-Cysteine + [Enzyme]-cysteine <=> [Enzyme]-S-sulfanylcysteine. [Enzyme]-cysteine + L-Cysteine <=> [Enzyme]-S-sulfanylcysteine + L-Alanine (R07460, EC 2.8.1.7). Catalysed by cysteine desulfurase: nifS (JYG23_02925), JYG23_05470.
  Mercaptopyruvate <=> L-Cysteine. L-Cysteine + 2-Oxoglutarate <=> Mercaptopyruvate + Glutamate (R00896, EC 2.6.1.1). Catalysed by aspartate aminotransferase: JYG23_11890.
  Phosphoenolpyruvate <=> Pyruvate. Nucleoside triphosphate + Pyruvate <=> NDP + Phosphoenolpyruvate (R02320, EC 2.7.1.40). Catalysed by pyruvate kinase: pyk.
  Oxaloacetate <=> Pyruvate. Oxaloacetate + 2 Sodium cation <=> Pyruvate + CO2 + 2 Sodium cation (R12212, EC 7.2.4.2). Catalysed by oxaloacetate decarboxylase (Na+ extruding) subunit alpha: JYG23_06250; carboxybiotin decarboxylase: JYG23_06025.
  L-Threonine O-3-phosphate <=> D-1-Aminopropan-2-ol O-phosphate. L-Threonine O-3-phosphate <=> D-1-Aminopropan-2-ol O-phosphate + CO2 (R06530, EC 4.1.1.81). Catalysed by threonine-phosphate decarboxylase: JYG23_02435.
  D-Glutamate <=> D-Glutamine. D-Glutamine + H2O <=> D-Glutamate + Ammonia (R01579, EC 3.5.1.2). Catalysed by glutaminase: glsA.
  5'-Methylthioadenosine <=> 5'-S-Methyl-5'-thioinosine. 5'-Methylthioadenosine + H2O <=> 5'-S-Methyl-5'-thioinosine + Ammonia (R09660, EC 3.5.4.31). Catalysed by 5-methylthioadenosine/S-adenosylhomocysteine deaminase: JYG23_08280.
  2-Methylpropanoyl-CoA <=> 2-Methylprop-2-enoyl-CoA. 2-Methylpropanoyl-CoA + Acceptor <=> 2-Methylprop-2-enoyl-CoA + Reduced acceptor (R02661, EC 1.3.8.1). Catalysed by butyryl-CoA dehydrogenase: JYG23_08425.
  (S)-Methylmalonate semialdehyde <=> Methylmalonate. (S)-Methylmalonate semialdehyde + NAD+ + H2O <=> Methylmalonate + NADH + H+ (R03869, EC 1.2.1.3). Catalysed by aldehyde dehydrogenase (NAD+): JYG23_12695.
  Glycerone phosphate <=> Methylglyoxal. Glycerone phosphate <=> Methylglyoxal + Orthophosphate (R01016, EC 4.2.3.3). Catalysed by methylglyoxal synthase: JYG23_01645.
  GTP <=> Guanosine 3'-diphosphate 5'-triphosphate. ATP + GTP <=> AMP + Guanosine 3'-diphosphate 5'-triphosphate (R00429, EC 2.7.6.5). Catalysed by GTP diphosphokinase / guanosine-3',5'-bis(diphosphate) 3'-diphosphatase: JYG23_02405; GTP pyrophosphokinase: JYG23_07690, JYG23_11120.
  Guanosine 3',5'-bis(diphosphate) <=> GDP. Guanosine 3',5'-bis(diphosphate) + H2O <=> GDP + Diphosphate (R00336, EC 3.1.7.2). Catalysed by GTP diphosphokinase / guanosine-3',5'-bis(diphosphate) 3'-diphosphatase: JYG23_02405.
  GDP <=> GTP. GTP + Pyruvate <=> GDP + Phosphoenolpyruvate (R00430, EC 2.7.1.40). Catalysed by pyruvate kinase: pyk.
  GTP <=> 3',5'-Cyclic GMP. GTP <=> 3',5'-Cyclic GMP + Diphosphate (R00434, EC 4.6.1.1). Catalysed by adenylate cyclase, class 2: JYG23_12510.
  Guanine <=> GMP. GMP + Diphosphate <=> Guanine + 5-Phospho-alpha-D-ribose 1-diphosphate (R01229, EC 2.4.2.22, 2.4.2.8). Catalysed by hypoxanthine phosphoribosyltransferase: hpt (JYG23_12590); xanthine phosphoribosyltransferase: JYG23_03785.
  Xanthine <=> Xanthosine 5'-phosphate. Xanthosine 5'-phosphate + Diphosphate <=> Xanthine + 5-Phospho-alpha-D-ribose 1-diphosphate (R02142, EC 2.4.2.22, 2.4.2.8). Catalysed by hypoxanthine phosphoribosyltransferase: hpt; xanthine phosphoribosyltransferase: JYG23_03785.
  Xanthosine 5'-phosphate <=> Xanthosine. Xanthosine 5'-phosphate + H2O <=> Xanthosine + Orthophosphate (R02719, EC 3.1.3.5). Catalysed by 5'-nucleotidase / UDP-sugar diphosphatase: JYG23_06750.
  Xanthosine <=> Xanthine. Xanthosine + Orthophosphate <=> Xanthine + alpha-D-Ribose 1-phosphate (R02297, EC 2.4.2.1). Catalysed by purine-nucleoside phosphorylase: deoD.
  dGTP <=> dGMP. dGTP + H2O <=> dGMP + Diphosphate (R01855, EC 3.6.1.-). Catalysed by XTP/dITP diphosphohydrolase: rdgB (JYG23_10275).
  dGTP <=> Deoxyguanosine. dGTP + H2O <=> Deoxyguanosine + Triphosphate (R01856, EC 3.1.5.1). Catalysed by dGTPase: JYG23_05120.
  Deoxyguanosine <=> dGMP. dGMP + H2O <=> Deoxyguanosine + Orthophosphate (R01968, EC 3.1.3.5). Catalysed by 5'-nucleotidase / UDP-sugar diphosphatase: JYG23_06750.
  Deoxyguanosine <=> Guanine. Deoxyguanosine + Orthophosphate <=> Guanine + 2-Deoxy-D-ribose 1-phosphate (R01969, EC 2.4.2.1). Catalysed by purine-nucleoside phosphorylase: deoD.
  GTP <=> dGTP. GTP + Formate <=> dGTP + CO2 + H2O (R11633, EC 1.1.98.6). Catalysed by ribonucleoside-triphosphate reductase (formate): JYG23_10455.
  Tetrahydrofolate <=> Folinic acid. Folinic acid + L-Glutamate <=> Tetrahydrofolate + N-Formyl-L-glutamate (R03189, EC 2.1.2.5). Catalysed by glutamate formiminotransferase / 5-formyltetrahydrofolate cyclo-ligase: ftcD.
  Folinic acid <=> 5,10-Methenyltetrahydrofolate. ATP + Folinic acid + H+ <=> ADP + Orthophosphate + 5,10-Methenyltetrahydrofolate (R02301, EC 6.3.3.2). Catalysed by glutamate formiminotransferase / 5-formyltetrahydrofolate cyclo-ligase: ftcD; 5-formyltetrahydrofolate cyclo-ligase: JYG23_10710.
  Tetrahydrofolate <=> 10-Formyltetrahydrofolate. L-Methionyl-tRNA + 10-Formyltetrahydrofolate <=> Tetrahydrofolate + N-Formylmethionyl-tRNA (R03940, EC 2.1.2.9). Catalysed by methionyl-tRNA formyltransferase: JYG23_05290.
  Tetrahydrofolate <=> 5,10-Methenyltetrahydrofolate. 5'-Phosphoribosylglycinamide + 5,10-Methenyltetrahydrofolate + H2O <=> 5'-Phosphoribosyl-N-formylglycinamide + Tetrahydrofolate (R04326, EC 2.1.2.2). Catalysed by phosphoribosylglycinamide formyltransferase 1: JYG23_09805.
  Adenosine <=> Adenine. Adenosine + Orthophosphate <=> Adenine + alpha-D-Ribose 1-phosphate (R01561, EC 2.4.2.1). Catalysed by purine-nucleoside phosphorylase: deoD; purine-nucleoside/S-methyl-5'-thioadenosine phosphorylase / adenosine deaminase: pgeF.
  AMP <=> Adenine. AMP + Diphosphate <=> Adenine + 5-Phospho-alpha-D-ribose 1-diphosphate (R00190, EC 2.4.2.7). Catalysed by adenine phosphoribosyltransferase: JYG23_02400.
  ATP <=> 3',5'-Cyclic AMP. ATP <=> 3',5'-Cyclic AMP + Diphosphate (R00089, EC 4.6.1.1). Catalysed by adenylate cyclase, class 2: JYG23_12510.
  dATP <=> dADP. dATP + Pyruvate <=> dADP + Phosphoenolpyruvate (R01138, EC 2.7.1.40). Catalysed by pyruvate kinase: pyk.
  dADP <=> dAMP. ATP + dAMP <=> ADP + dADP (R01547, EC 2.7.4.3). Catalysed by adenylate kinase: JYG23_00650.
  dAMP <=> Deoxyadenosine. dAMP + H2O <=> Deoxyadenosine + Orthophosphate (R02088, EC 3.1.3.5). Catalysed by 5'-nucleotidase / UDP-sugar diphosphatase: JYG23_06750.
  Deoxyadenosine <=> Adenine. Deoxyadenosine + Orthophosphate <=> Adenine + 2-Deoxy-D-ribose 1-phosphate (R02557, EC 2.4.2.1). Catalysed by purine-nucleoside phosphorylase: deoD.
  ATP <=> dATP. ATP + Formate <=> dATP + CO2 + H2O (R11634, EC 1.1.98.6). Catalysed by ribonucleoside-triphosphate reductase (formate): JYG23_10455.
  L-Methionine <=> Methanethiol. L-Methionine + H2O <=> Methanethiol + Ammonia + 2-Oxobutanoate (R00654, EC 4.4.1.11). Catalysed by methionine-gamma-lyase: megL (JYG23_10305).
  Cob(I)yrinate a,c diamide <=> Adenosyl cobyrinate a,c diamide. Cob(I)yrinate a,c diamide + ATP <=> Adenosyl cobyrinate a,c diamide + Triphosphate (R05220, EC 2.5.1.17). Catalysed by cob(I)alamin adenosyltransferase: cobO.
  1-(5'-Phosphoribosyl)-5-amino-4-imidazolecarboxamide <=> 5-Amino-4-imidazolecarboxyamide. 1-(5'-Phosphoribosyl)-5-amino-4-imidazolecarboxamide + Diphosphate <=> 5-Amino-4-imidazolecarboxyamide + 5-Phospho-alpha-D-ribose 1-diphosphate (R04378, EC 2.4.2.7). Catalysed by adenine phosphoribosyltransferase: JYG23_02400.
  Hypoxanthine <=> Adenine. Adenine + H2O <=> Hypoxanthine + Ammonia (R01244, EC 3.5.4.2). Catalysed by adenine deaminase: ade (JYG23_12815).
  Hypoxanthine <=> Deoxyinosine. Deoxyinosine + Orthophosphate <=> Hypoxanthine + 2-Deoxy-D-ribose 1-phosphate (R02748, EC 2.4.2.1). Catalysed by purine-nucleoside phosphorylase: deoD.
  IMP <=> Hypoxanthine. IMP + Diphosphate <=> Hypoxanthine + 5-Phospho-alpha-D-ribose 1-diphosphate (R01132, EC 2.4.2.8). Catalysed by hypoxanthine phosphoribosyltransferase: hpt.
  Dimethylallyl diphosphate <=> tRNA containing 6-isopentenyladenosine. Dimethylallyl diphosphate + tRNA adenine <=> Diphosphate + tRNA containing 6-isopentenyladenosine (R01122, EC 2.5.1.75). Catalysed by tRNA dimethylallyltransferase: miaA (JYG23_03350).
  D-Fructose 1-phosphate <=> Glycerone phosphate. D-Fructose 1-phosphate <=> Glycerone phosphate + D-Glyceraldehyde (R02568, EC 4.1.2.13). Catalysed by fructose-bisphosphate aldolase, class II: fba.
  D-Mannose <=> D-Mannose 6-phosphate. Protein N(pi)-phospho-L-histidine + D-Mannose <=> Protein histidine + D-Mannose 6-phosphate (R02630, EC 2.7.1.191). Catalysed by mannose PTS system EIIA component: JYG23_06180.
  CTP <=> CMP. CTP + H2O <=> CMP + Diphosphate (R00515, EC 3.6.1.-). Catalysed by nucleoside triphosphate pyrophosphatase: maf (JYG23_10070).
  CMP <=> Cytidine. CMP + H2O <=> Cytidine + Orthophosphate (R00511, EC 3.1.3.5). Catalysed by 5'-nucleotidase / UDP-sugar diphosphatase: JYG23_06750.
  Cytidine <=> Uridine. Cytidine + H2O <=> Uridine + Ammonia (R01878, EC 3.5.4.5). Catalysed by cytidine deaminase: cdd (JYG23_05155).
  CMP <=> Cytidine. ATP + Cytidine <=> ADP + CMP (R00513, EC 2.7.1.48). Catalysed by uridine kinase: JYG23_02605, udk (JYG23_02990).
  CMP <=> Cytidine. UTP + Cytidine <=> UDP + CMP (R00516). Catalysed by uridine kinase: JYG23_02605, udk.
  CMP <=> Cytidine. GTP + Cytidine <=> GDP + CMP (R00517, EC 2.7.1.48). Catalysed by uridine kinase: JYG23_02605, udk.
  CMP <=> Cytidine. dATP + Cytidine <=> dADP + CMP (R01548). Catalysed by uridine kinase: JYG23_02605, udk.
  CMP <=> Cytidine. dGTP + Cytidine <=> dGDP + CMP (R02091). Catalysed by uridine kinase: JYG23_02605, udk.
  CMP <=> Cytidine. dCTP + Cytidine <=> dCDP + CMP (R02371). Catalysed by uridine kinase: JYG23_02605, udk.
  CMP <=> Cytidine. dUTP + Cytidine <=> dUDP + CMP (R02372). Catalysed by uridine kinase: JYG23_02605, udk.
  CDP <=> CMP. ATP + CMP <=> ADP + CDP (R00512, EC 2.7.4.25). Catalysed by CMP/dCMP kinase: JYG23_04890.
  dUDP <=> dUMP. ATP + dUMP <=> ADP + dUDP (R02098, EC 2.7.4.9). Catalysed by dTMP kinase: JYG23_09520.
  dUMP <=> dCMP. dCMP + H2O <=> dUMP + Ammonia (R01663, EC 3.5.4.12). Catalysed by dCMP deaminase: JYG23_04980.
  dUTP <=> UTP. UTP + Formate <=> dUTP + CO2 + H2O (R11635, EC 1.1.98.6). Catalysed by ribonucleoside-triphosphate reductase (formate): JYG23_10455.
  CTP <=> dCTP. CTP + Formate <=> dCTP + CO2 + H2O (R11636, EC 1.1.98.6). Catalysed by ribonucleoside-triphosphate reductase (formate): JYG23_10455.
  L-Lysine <=> (3S)-3,6-Diaminohexanoate (R00461, EC 5.4.3.2). Catalysed by lysine 2,3-aminomutase: ablA (JYG23_11305).
  (3S)-3,6-Diaminohexanoate <=> (3S,5S)-3,5-Diaminohexanoate (R03275, EC 5.4.3.3). Catalysed by beta-lysine 5,6-aminomutase alpha subunit: JYG23_11320; beta-lysine 5,6-aminomutase beta subunit: JYG23_11325.
  (3S,5S)-3,5-Diaminohexanoate <=> (S)-5-Amino-3-oxohexanoic acid. (3S,5S)-3,5-Diaminohexanoate + H2O + NAD+ <=> (S)-5-Amino-3-oxohexanoic acid + Ammonia + NADH + H+ (R03349, EC 1.4.1.11). Catalysed by L-erythro-3,5-diaminohexanoate dehydrogenase: JYG23_11300.
  (S)-5-Amino-3-oxohexanoic acid <=> L-3-Aminobutyryl-CoA. (S)-5-Amino-3-oxohexanoic acid + Acetyl-CoA <=> L-3-Aminobutyryl-CoA + Acetoacetate (R10564, EC 2.3.1.247). Catalysed by 3-keto-5-aminohexanoate cleavage enzyme: JYG23_14310.
  L-3-Aminobutyryl-CoA <=> Crotonoyl-CoA. L-3-Aminobutyryl-CoA <=> Crotonoyl-CoA + Ammonia (R03030, EC 4.3.1.14). Catalysed by 3-aminobutyryl-CoA ammonia-lyase: JYG23_14270.
  5-Aminopentanoate <=> D-Proline (R02825, EC 1.21.4.1, 1.4.1.12). Catalysed by D-proline reductase (dithiol) PrdA: prdA (JYG23_00365); D-proline reductase (dithiol) PrdB: prdB (JYG23_00375); 2,4-diaminopentanoate dehydrogenase: JYG23_00910.
  Glutaconyl-1-CoA <=> Crotonoyl-CoA. Glutaconyl-1-CoA <=> Crotonoyl-CoA + CO2 (R03028, EC 1.3.8.6, 7.2.4.5). Catalysed by carboxybiotin decarboxylase: JYG23_06025.
  D-Lysine <=> (2R,5S)-2,5-Diaminohexanoate (R02852, EC 5.4.3.3). Catalysed by beta-lysine 5,6-aminomutase alpha subunit: JYG23_11320; beta-lysine 5,6-aminomutase beta subunit: JYG23_11325.
  (2R,5S)-2,5-Diaminohexanoate <=> 2-Amino-5-oxohexanoate. (2R,5S)-2,5-Diaminohexanoate + H2O + NAD+ <=> 2-Amino-5-oxohexanoate + Ammonia + NADH + H+ (R04687, EC 1.4.1.12). Catalysed by 2,4-diaminopentanoate dehydrogenase: JYG23_00910.
  (2R,5S)-2,5-Diaminohexanoate <=> 2-Amino-5-oxohexanoate. (2R,5S)-2,5-Diaminohexanoate + H2O + NADP+ <=> 2-Amino-5-oxohexanoate + Ammonia + NADPH + H+ (R04688, EC 1.4.1.12). Catalysed by 2,4-diaminopentanoate dehydrogenase: JYG23_00910.
  L-Serine <=> Dehydroalanine. L-Serine <=> Dehydroalanine + H2O (R00590, EC 4.3.1.17). Catalysed by L-serine dehydratase: sdaAA, sdaAB.
  L-Serine <=> 5,10-Methylenetetrahydromethanopterin. L-Serine + 5,6,7,8-Tetrahydromethanopterin <=> 5,10-Methylenetetrahydromethanopterin + Glycine + H2O (R09099, EC 2.1.2.1). Catalysed by glycine hydroxymethyltransferase: JYG23_10690.
  Hydroxyproline <=> L-1-Pyrroline-3-hydroxy-5-carboxylate. Hydroxyproline + NAD+ <=> L-1-Pyrroline-3-hydroxy-5-carboxylate + NADH + H+ (R03291, EC 1.5.1.2). Catalysed by pyrroline-5-carboxylate reductase: proC.
  Hydroxyproline <=> L-1-Pyrroline-3-hydroxy-5-carboxylate. Hydroxyproline + NADP+ <=> L-1-Pyrroline-3-hydroxy-5-carboxylate + NADPH + H+ (R03293, EC 1.5.1.2). Catalysed by pyrroline-5-carboxylate reductase: proC.
  Hydroxyproline <=> (S)-1-Pyrroline-5-carboxylate. Hydroxyproline <=> (S)-1-Pyrroline-5-carboxylate + H2O (R11819, EC 4.2.1.172). Catalysed by trans-4-hydroxy-L-proline dehydratase: JYG23_11695.
  L-Proline <=> D-Proline (R01255, EC 5.1.1.4). Catalysed by proline racemase: JYG23_00390.
  alpha-D-Ribose 1-phosphate <=> D-Ribose 5-phosphate (R01057, EC 5.4.2.2, 5.4.2.7). Catalysed by phosphoglucomutase: JYG23_11950; phosphopentomutase: JYG23_04985.
  UMP <=> UTP. UTP + H2O <=> UMP + Diphosphate (R00662, EC 3.6.1.-). Catalysed by nucleoside triphosphate pyrophosphatase: maf.
  UMP <=> Uridine. UMP + H2O <=> Uridine + Orthophosphate (R00963, EC 3.1.3.5). Catalysed by 5'-nucleotidase / UDP-sugar diphosphatase: JYG23_06750.
  UMP <=> Uracil. UMP + Diphosphate <=> Uracil + 5-Phospho-alpha-D-ribose 1-diphosphate (R00966, EC 2.4.2.9). Catalysed by uracil phosphoribosyltransferase: upp (JYG23_00840); pyrimidine operon attenuation protein / uracil phosphoribosyltransferase: pyrR (JYG23_05360).
  UMP <=> Uridine. UTP + Uridine <=> UDP + UMP (R00967). Catalysed by uridine kinase: JYG23_02605, udk.
